Cardiolipin Biosynthesis CL(18:2(9Z,12Z)/22:5(7Z,10Z,13Z,16Z,19Z)/22:5(4Z,7Z,10Z,13Z,16Z)/18:1(9Z)) (SMP0029519, PW030396)

Organism: Homo sapiens
Category: Metabolic

Summary:
Cardiolipin (CL) is an important component of the inner mitochondrial membrane where it constitutes about 20% of the total lipid composition. It is essential for the optimal function of numerous enzymes that are involved in mitochondrial energy metabolism. (Wikipedia) Cardiolipin biosynthesis occurs mainly in the mitochondria, but there also exists an alternative synthesis route for CDP-diacylglycerol that takes place in the endoplasmic reticulum. This second route may supplement this pathway. All membrane-localized enzymes are coloured dark green in the image. First, dihydroxyacetone phosphate (or glycerone phosphate) from glycolysis is used by the cytosolic enzyme glycerol-3-phosphate dehydrogenase [NAD(+)] to synthesize sn-glycerol 3-phosphate. Second, the mitochondrial outer membrane enzyme glycerol-3-phosphate acyltransferase esterifies an acyl-group to the sn-1 position of sn-glycerol 3-phosphate to form 1-acyl-sn-glycerol 3-phosphate (lysophosphatidic acid or LPA). Third, the enzyme 1-acyl-sn-glycerol-3-phosphate acyltransferase converts LPA into phosphatidic acid (PA or 1,2-diacyl-sn-glycerol 3-phosphate) by esterifying an acyl-group to the sn-2 position of the glycerol backbone. PA is then transferred to the inner mitochondrial membrane to continue cardiolipin synthesis. Fourth, magnesium-dependent phosphatidate cytidylyltransferase catalyzes the conversion of PA into CDP-diacylglycerol. Fifth, CDP-diacylglycerol--glycerol-3-phosphate 3-phosphatidyltransferase synthesizes phosphatidylglycerophosphate (PGP). Sixth, phosphatidylglycerophosphatase and protein-tyrosine phosphatase dephosphorylates PGP to form phosphatidylglycerol (PG). Last, cardiolipin synthase catalyzes the synthesis of cardiolipin by transferring a phosphatidyl group from a second CDP-diacylglycerol to PG. It requires a divalent metal cation cofactor.

Proteins:
Phosphatidate cytidylyltransferase 2 (CDS2, O95674); Cardiolipin synthase (CRLS1, Q9UJA2); CDP-diacylglycerol--glycerol-3-phosphate 3-phosphatidyltransferase, mitochondrial (PGS1, Q32NB8); Glycerol-3-phosphate acyltransferase 1, mitochondrial (GPAM, Q9HCL2); Glycerol-3-phosphate dehydrogenase [NAD(+)], cytoplasmic (GPD1, P21695); Phosphatidylglycerophosphatase and protein-tyrosine phosphatase 1 (PTPMT1, Q8WUK0); 1-acyl-sn-glycerol-3-phosphate acyltransferase epsilon (AGPAT5, Q9NUQ2)

Metabolites:
CDP-DG(18:2(9Z,12Z)/22:5(7Z,10Z,13Z,16Z,19Z)); CDP-DG(22:5(4Z,7Z,10Z,13Z,16Z)/18:1(9Z)); CL(18:2(9Z,12Z)/22:5(7Z,10Z,13Z,16Z,19Z)/22:5(4Z,7Z,10Z,13Z,16Z)/18:1(9Z)); Clupanodonoyl-CoA; Coenzyme A; Cytidine monophosphate; Cytidine triphosphate; Dihydroxyacetone phosphate; Glycerol 3-phosphate; Hydrogen Ion; LPA(18:2(9Z,12Z)/0:0); Linoleoyl-CoA; NAD; NADH; PA(18:2(9Z,12Z)/22:5(7Z,10Z,13Z,16Z,19Z)); PG(18:2(9Z,12Z)/22:5(7Z,10Z,13Z,16Z,19Z)); PGP(18:2(9Z,12Z)/22:5(7Z,10Z,13Z,16Z,19Z)); Phosphate; Pyrophosphate; Water

Reactions:
1. NADH + Dihydroxyacetone phosphate + Hydrogen Ion => NAD + Glycerol 3-phosphate; enzyme: Glycerol-3-phosphate dehydrogenase [NAD(+)], cytoplasmic (GPD1)
2. Linoleoyl-CoA + Glycerol 3-phosphate => Coenzyme A + LPA(18:2(9Z,12Z)/0:0); enzyme: Glycerol-3-phosphate acyltransferase 1, mitochondrial (GPAM)
3. Clupanodonoyl-CoA + LPA(18:2(9Z,12Z)/0:0) => Coenzyme A + PA(18:2(9Z,12Z)/22:5(7Z,10Z,13Z,16Z,19Z)); enzyme: 1-acyl-sn-glycerol-3-phosphate acyltransferase epsilon (AGPAT5)
4. PA(18:2(9Z,12Z)/22:5(7Z,10Z,13Z,16Z,19Z)) + Cytidine triphosphate => CDP-DG(18:2(9Z,12Z)/22:5(7Z,10Z,13Z,16Z,19Z)) + Pyrophosphate; enzyme: Phosphatidate cytidylyltransferase 2 (CDS2); EC 2.7.7.41
5. CDP-DG(18:2(9Z,12Z)/22:5(7Z,10Z,13Z,16Z,19Z)) + Glycerol 3-phosphate => Cytidine monophosphate + PGP(18:2(9Z,12Z)/22:5(7Z,10Z,13Z,16Z,19Z)); enzyme: CDP-diacylglycerol--glycerol-3-phosphate 3-phosphatidyltransferase, mitochondrial (PGS1); EC 2.7.8.5
6. Water + PGP(18:2(9Z,12Z)/22:5(7Z,10Z,13Z,16Z,19Z)) => PG(18:2(9Z,12Z)/22:5(7Z,10Z,13Z,16Z,19Z)) + Phosphate; enzyme: Phosphatidylglycerophosphatase and protein-tyrosine phosphatase 1 (PTPMT1)
7. CDP-DG(22:5(4Z,7Z,10Z,13Z,16Z)/18:1(9Z)) + PG(18:2(9Z,12Z)/22:5(7Z,10Z,13Z,16Z,19Z)) => Cytidine monophosphate + CL(18:2(9Z,12Z)/22:5(7Z,10Z,13Z,16Z,19Z)/22:5(4Z,7Z,10Z,13Z,16Z)/18:1(9Z)); enzyme: Cardiolipin synthase (CRLS1)

Linked pathways:
Glycolysis via Dihydroxyacetone phosphate

References:
PMID 16678169, PMID 21173190, PMID 22409430, PMID 18238778, PMID 16460752, PMID 24549054, PMID 7772607, PMID 14702039, PMID 17974005